# Biosynthesis of amino acids - Wolbachia endosymbiont of Liriomyza huidobrensis wLhui
KEGG pathway wenl01230
Organism: Wolbachia endosymbiont of Liriomyza huidobrensis wLhui (Prokaryotes > Bacteria > Alphaproteobacteria > Rickettsiales)
Projected from a reference pathway through KEGG orthologs, so not all of it need apply to this organism.
Only part of this genome's gene assignments is listed here.
Class: Pathway map

This map presents a modular architecture of the biosynthesis pathways of twenty amino acids, which may be viewed as consisting of the core part and its extensions. The core part is the KEGG module for conversion of three-carbon compounds from glyceraldehyde-3P to pyruvate, together with the pathways around serine and glycine. This KEGG module is the most conserved one in the KEGG MODULE database and is found in almost all the completely sequenced genomes. The extensions are the pathways containing the reaction modules RM001, RM033, RM032, and RM002 for biosynthesis of branched-chain amino acids (left) and basic amino acids (bottom), and the pathways for biosynthesis of histidine and aromatic amino acids (top right). It is interesting to note that the so-called essential amino acids that cannot be synthesized in human and other organisms generally appear in these extensions. Furthermore, the bottom extension of basic amino acids appears to be most divergent containing multiple pathways for lysine biosynthesis and multiple gene sets for arginine biosynthesis.

Reactions:
(2S,4S)-4-Hydroxy-2,3,4,5-tetrahydrodipicolinate => 2,3,4,5-Tetrahydrodipicolinate. 2,3,4,5-Tetrahydrodipicolinate + NAD+ + H2O <=> (2S,4S)-4-Hydroxy-2,3,4,5-tetrahydrodipicolinate + NADH + H+ (R04198, EC 1.17.1.8). Catalysed by 4-hydroxy-tetrahydrodipicolinate reductase: dapB (ACFDSB_00670).
(2S,4S)-4-Hydroxy-2,3,4,5-tetrahydrodipicolinate => 2,3,4,5-Tetrahydrodipicolinate. 2,3,4,5-Tetrahydrodipicolinate + NADP+ + H2O <=> (2S,4S)-4-Hydroxy-2,3,4,5-tetrahydrodipicolinate + NADPH + H+ (R04199, EC 1.17.1.8). Catalysed by 4-hydroxy-tetrahydrodipicolinate reductase: dapB.
LL-2,6-Diaminoheptanedioate <=> meso-2,6-Diaminoheptanedioate (R02735, EC 5.1.1.7). Catalysed by diaminopimelate epimerase: dapF (ACFDSB_04475).
2,3,4,5-Tetrahydrodipicolinate => N-Succinyl-2-L-amino-6-oxoheptanedioate. Succinyl-CoA + 2,3,4,5-Tetrahydrodipicolinate + H2O <=> CoA + N-Succinyl-2-L-amino-6-oxoheptanedioate (R04365, EC 2.3.1.117). Catalysed by 2,3,4,5-tetrahydropyridine-2,6-dicarboxylate N-succinyltransferase: dapD (ACFDSB_01640).
N-Acetyl-L-glutamate => N-Acetyl-L-glutamate 5-phosphate. ATP + N-Acetyl-L-glutamate <=> ADP + N-Acetyl-L-glutamate 5-phosphate (R02649, EC 2.7.2.8). Catalysed by acetylglutamate kinase: argB (ACFDSB_06105).
L-Methionine => S-Adenosyl-L-methionine. Orthophosphate + Diphosphate + S-Adenosyl-L-methionine <=> ATP + L-Methionine + H2O (R00177, EC 2.5.1.6). Catalysed by S-adenosylmethionine synthetase: metK (ACFDSB_05735).
